Porphyrin and chlorophyll metabolism in Aquifex aeolicus VF5
Subsystem of Aquifex_aeolicus_VF5_SEED_model (dengxiao01/model_contorl), a genome-scale metabolic model of Aquifex aeolicus VF5. It holds 6 reactions and 6 genes.
The model file names no subsystems; reactions are grouped by the subsystem or pathway that their identifiers have in BiGG, VMH, KEGG or MetaCyc, so a group may be only a fragment of its pathway.

1. mnxr134211c3, EC 4.99.1.1
   protoporphyrin IX + Fe(2+) <-> 2 H(+) + Heme  (cytoplasm)
   Genes: peg.661

2. mnxr134798c3, EC 2.5.1.-
   (2E,6E)-farnesyl diphosphate + Heme + H2O <-> diphosphate + hemeO  (cytoplasm)
   Genes: peg.119

3. mnxr145079c3, EC 1.2.1.70
   (S)-4-amino-5-oxopentanoate + NADP(+) + a tRNAglu <-> L-Glutamyl-tRNA-Glu + NADPH  (cytoplasm)
   Genes: peg.893

4. mnxr145083c3, EC 6.1.1.17, 6.1.1.24
   ATP + L-glutamate + a tRNAglu -> diphosphate + AMP + L-Glutamyl-tRNA-Glu  (cytoplasm)
   Genes: peg.850

5. mnxr146428c3, EC 1.3.1.76
   NADH + 2 H(+) + sirohydrochlorin <-> precorrin-2 + NAD(+)  (cytoplasm)
   Genes: peg.159 or peg.861

6. mnxr146715c3, EC 2.1.1.107
   2 (S)-S-adenosyl-L-methionine + uroporphyrinogen III <-> 2 S-adenosyl-L-homocysteine + H(+) + precorrin-2  (cytoplasm)
   Genes: peg.159

Genes: peg.661, peg.119, peg.893, peg.850, peg.159, peg.861